2702.171 (emmamglass/bacterialvaginosis_interactions): Pentose phosphate pathway
Organism: Gardnerella vaginalis
13 reactions and 17 genes.
The model file names no subsystems; reactions are grouped by the subsystem or pathway that their identifiers have in BiGG, VMH, KEGG or MetaCyc, so a group may be only a fragment of its pathway.
Identifiers like gva:HMPREF0424_1334 are KEGG genes, often of other species, which seem to stand in for this genome's matching genes.

reaction | equation | compartment | EC | gene rule | PMID
rxn33469_c: Ribokinase | D-Ribose + ATP <-> ribose-5-phosphate + ADP + H+ | cytosol | 2.7.1.15 | gva:HMPREF0424_1334 or mbj:KQ51_01759 or phau:PH4a_17015 | -
rxn38273_c: 5-phosphoribose pyrophosphorylase | ATP + ribose-5-phosphate <-> AMP + H+ + PRPP | cytosol | 2.7.6.1 | gva:HMPREF0424_1015 or gva:HMPREF0424_1175 | -
rxn38284_c: 5-phosphoribose isomerase | ribose-5-phosphate <-> D-Ribulose5-phosphate | cytosol | 5.3.1.6 | gva:HMPREF0424_0296 | -
rxn38009_c: Phosphogluconate Dehydrogenase (Decarboxylating) | 6-Phospho-D-gluconate + NADP <-> D-Ribulose5-phosphate + NADPH + CO2 | cytosol | 1.1.1.351, 1.1.1.44 | snu:SPNA45_01674 or gva:HMPREF0424_0180 | -
rxn28146_c: Erythrose-4-Phosphate Epimerase | D-Ribulose5-phosphate <-> D-Xylulose5-phosphate | cytosol | 5.1.3.1 | gva:HMPREF0424_0803 | -
rxn34273_c: Transketolase | D-Xylulose5-phosphate + alpha-D-Ribose 5-phosphate <-> Glyceraldehyde3-phosphate + Sedoheptulose7-phosphate | cytosol | 2.2.1.1 | gva:HMPREF0424_0902 or apv:Apar_0129 | -
rxn33318_c: Transaldolase | Glyceraldehyde3-phosphate + Sedoheptulose7-phosphate <-> D-fructose-6-phosphate + D-Erythrose4-phosphate | cytosol | 2.2.1.2 | gvg:HMPREF0421_20790 | -
rxn27536_c: D-Fructose 6-phosphate:D-glyceraldehyde-3-phosphate glycolaldehyde transferase | D-Xylulose5-phosphate + D-Erythrose4-phosphate <-> Glyceraldehyde3-phosphate + 6-O-phosphonato-beta-D-fructofuranose | cytosol | 2.2.1.1 | gva:HMPREF0424_0902 or apv:Apar_0129 | -
rxn01187_c: D-Xylulose 5-Phosphate D-Glyceraldehyde-3-Phosphate-Lyase (Adding Phosphate; Acetyl-Phosphate-Forming) | Phosphate + D-Xylulose5-phosphate -> H2O + Glyceraldehyde3-phosphate + Acetylphosphate | cytosol | 4.1.2.22, 4.1.2.9 | gvg:HMPREF0421_20576 | -
rxn01987_c: Deoxyribokinase | deoxyribose-5-phosphate + ADP + H+ <-> Thyminose + ATP | cytosol | 2.7.1.15 | gva:HMPREF0424_1334 or mbj:KQ51_01759 or phau:PH4a_17015 | -
rxn38115_c: 6-phosphoglucose dehydrogenase | NADP + beta-D-Glucose 6-phosphate <-> 6-phospho-D-glucono-1-5-lactone + NADPH + H+ | cytosol | 1.1.1.49 | gva:HMPREF0424_0185 | -
rxn19018_c: 6-Phosphogluconolactonase | H2O + 6-phospho-D-glucono-1-5-lactone <-> H+ + 6-Phospho-D-gluconate | cytosol | 3.1.1.31 | gva:HMPREF0424_0183 | -
rxn34262_c: Phosphoglucomutase | Ribose 1-phosphate <-> alpha-D-Ribose 5-phosphate | cytosol | 5.4.2.2, 5.4.2.7 | stur:STURON_00823 or gvh:HMPREF9231_1168 | -

Genes: gvg:HMPREF0421_20790, gva:HMPREF0424_1334, mbj:KQ51_01759, phau:PH4a_17015, gva:HMPREF0424_0902, apv:Apar_0129, gva:HMPREF0424_1015, gva:HMPREF0424_1175, gvg:HMPREF0421_20576, snu:SPNA45_01674, gva:HMPREF0424_0180, gva:HMPREF0424_0185, gva:HMPREF0424_0803, stur:STURON_00823, gvh:HMPREF9231_1168, gva:HMPREF0424_0183, gva:HMPREF0424_0296